Glutathione metabolism in Helicobacter pylori J99
Subsystem of 85963.7 (emmamglass/PATHGENN), a genome-scale metabolic model of Helicobacter pylori J99. It holds 9 reactions and 5 genes.
The model file names no subsystems; reactions are grouped by the subsystem or pathway that their identifiers have in BiGG, VMH, KEGG or MetaCyc, so a group may be only a fragment of its pathway.
The model names genes by KEGG entries, such as hpj:jhp_0771. These are probably homologs, not this organism's own genes.

1. S-adenosylmethioninamine:cadaverine 3-aminopropyltransferase (rxn12049_c), EC 2.5.1.16
   Cadaverine + S-Adenosylmethioninamine <-> Aminopropylcadaverine + H+ + 5-Methylthioadenosine  (cytosol)
   Genes: hpj:jhp_0771

2. (5-Glutamyl)-peptide:amino-acid 5-glutamyltransferase (rxn11997_c), EC 2.3.2.2
   R-S-Glutathione + H2O <-> R-S-Cysteinylglycine + L-Glutamate  (cytosol)
   Genes: hpj:jhp_1046

3. Glutathione Gamma-Glutamylaminopeptidase (rxn33431_c), EC 2.3.2.2, 3.4.19.13
   H2O + GSH <-> L-Glutamate + Cys-Gly  (cytosol)
   Genes: hpj:jhp_1046

4. L-cysteinylglycine dipeptidase (rxn32991_c), EC 3.4.11.1, 3.4.11.2, 3.4.11.23
   Cys-Gly + H2O <-> L-Cysteine + Glycine  (cytosol)
   Genes: hpj:jhp_0517

5. Cytosol Aminopeptidase (rxn31689_c), EC 3.4.11.1, 3.4.11.2, 3.4.11.23
   R-S-Cysteinylglycine + H2O <-> Glycine + R-S-Alanine  (cytosol)
   Genes: hpj:jhp_0517

6. Glutathione:L-Amino-Acid 5-Glutamyltransferase (rxn05952_c), EC 2.3.2.2
   L-Amino acid + GSH <-> (5-L-Glutamyl)-L-amino acid + Cys-Gly  (cytosol)
   Genes: hpj:jhp_1046

7. Isocitrate Dehydrogenase (Nadp+) (rxn33806_c), EC 1.1.1.42
   NADP + Isocitrate -> NADPH + CO2 + 2-Oxoglutarate  (cytosol)
   Genes: hpj:jhp_0023

8. gamma-L-Glutamyl-L-cysteinyl-glycine:spermidine ligase (ADP-forming) (rxn01403_c), EC 6.3.1.8, 6.3.1.9
   GSH + ATP + Spermidine -> Glutathionylspermidine + ADP + Phosphate + H+  (cytosol)
   Genes: zal:AZF00_15680

9. gamma-L-Glutamyl-L-cysteinyl-glycine:spermidine amidase (rxn01404_c), EC 3.5.1.-, 3.5.1.78
   H2O + Glutathionylspermidine <-> GSH + Spermidine  (cytosol)
   Genes: zal:AZF00_15680